B_bin.2 (SizheQiu/OralMicroIX): genome-scale metabolic model of an organism or community that the file does not name
File B_bin.2.xml in the GitHub repository SizheQiu/OralMicroIX.
Description: This model was built with CarveMe version 1.5.1

The model has 999 reactions, 703 metabolites and 342 genes. Metabolites by compartment: cytosol 511, extracellular space 115, periplasm 77.
The model file names no subsystems; reactions are grouped by the subsystem or pathway that their identifiers have in BiGG, VMH, KEGG or MetaCyc, so a group may be only a fragment of its pathway.

Subsystems (reactions, genes):
- Exchange and demand reactions: 115, 0
- Nucleotide Salvage Pathway: 84, 34
- Cofactor and Prosthetic Group Biosynthesis: 70, 48
- Transport: 59, 39
- Transport, Inner Membrane: 57, 24
- Cell Envelope Biosynthesis: 40, 21
- Glycerophospholipid metabolism: 35, 9
- Transport, Outer Membrane Porin: 32, 1
- Alternate Carbon Metabolism: 26, 14
- Transport, extracellular: 24, 14
- Purine and Pyrimidine Biosynthesis: 22, 19
- Inorganic Ion Transport and Metabolism: 20, 9
- Pyrimidine metabolism: 16, 3
- Nucleotide Metabolism: 15, 6
- Methionine Metabolism: 15, 9
- Threonine and Lysine Metabolism: 15, 11
- Glycolysis / Gluconeogenesis: 15, 17
- Butanoate metabolism: 13, 5
- Transport of unknown mechanism: 12, 0
- Arginine and proline metabolism: 11, 8
- Cofactor and Prosthetic Group Metabolism: 11, 6
- Tyrosine, Tryptophan, and Phenylalanine Metabolism: 11, 9
- ATP-driven transport: 10, 6
- Lipopolysaccharide Biosynthesis / Recycling: 10, 1
- Amino Acid Metabolism: 9, 4
- Reactions with no subsystem: 9, 5
- Folate Metabolism: 9, 7
- Pyruvate metabolism: 8, 11
- Pentose phosphate pathway: 8, 8
- Metabolite Repair: 8, 2
- Glycine and Serine Metabolism: 7, 8
- Membrane Lipid Metabolism: 7, 8
- Valine, leucine and isoleucine degradation: 7, 2
- Citric Acid Cycle: 7, 4
- Transport, Outer Membrane: 7, 0
- Alanine and Aspartate Metabolism: 6, 10
- Purine metabolism: 6, 3
- Fatty Acid Metabolism: 6, 0
- Glutamate metabolism: 6, 6
- PHAs Metabolism: 5, 0
- Secondary transporters: 5, 5
- Leucine Fermentation: 5, 6
- Valine, leucine, and isoleucine metabolism: 5, 4
- Lipid Metabolism: 4, 4
- Glycine, serine and threonine metabolism: 4, 2
- Oxidative Phosphorylation: 4, 4
- Fructose and mannose metabolism: 4, 2
- Redox Metabolism: 4, 3
- Stickland Reaction: 4, 1
- NAD Metabolism: 4, 3
- Riboflavin metabolism: 3, 3
- Cysteine Metabolism: 3, 3
- Galactose metabolism: 3, 2
- Folate biosynthesis: 3, 0
- Fatty acid activation: 3, 1
- Terpenoid backbone biosynthesis: 3, 2
- Histidine metabolism: 3, 2
- Anaplerotic Reactions: 3, 4
- Alternate Carbon and Nitrogen source, D Amino acids Metabolism: 2, 0
- Glycerolipid metabolism: 2, 2
- Nicotinate and nicotinamide metabolism: 2, 2
- Aromatic Compound degradation: 2, 0
- Energy Metabolism: 2, 3
- One carbon pool by folate: 2, 1
- Methylglyoxal Metabolism: 2, 1
- Glutathione metabolism: 2, 1
- Fatty acid synthesis: 2, 3
- Murein Biosynthesis: 2, 3
- Biomass and maintenance functions: 2, 1
- Central Metabolism: 2, 2
- Ubiquinone and other terpenoid-quinone biosynthesis: 2, 0
- TCA cycle: 2, 3
- Gluconeogenesis: 2, 0
- Phosphonate and phosphate metabolism: 2, 1
- Inorganic polyphosphates metabolism: 2, 0
- Thiamine metabolism: 2, 1
- Alternate Carbon: 1, 1
- Alternate Carbon and Nitrogen source, Dipeptide Metabolism: 1, 0
- Urea cycle and metabolism of amino groups: 1, 0
- Aromatic Acid Breakdown: 1, 1
- aminophosphonate metabolism: 1, 0
- Coenzymes and prosthetic groups: 1, 1
- IMP Biosynthesis: 1, 1
- Sulfur metabolism: 1, 1
- ARG transport: 1, 1
- Starch and sucrose metabolism: 1, 0
- Phenylalanine, tyrosine and tryptophan biosynthesis: 1, 0
- Fatty acid biosynthesis: 1, 0
- Fatty Acid Degradation: 1, 1
- Iron uptake and metabolism: 1, 0
- Oxidoreduction of electron transfer metabolites: 1, 2
- Cholesterol metabolism: 1, 1
- Nitrogen metabolism: 1, 1
- Glyoxylate Metabolism: 1, 0
- Calvin cycle/Pentose phosphate pathway: 1, 0
- Nitrite metabolism: 1, 1
- Carbohydrate Metabolism: 1, 0
- Teichoic acid biosynthesis: 1, 0
- Citrate cycle (TCA cycle): 1, 1
- Lipids: 1, 3
- Fatty acid elongation: 1, 3
- Cysteine and methionine metabolism: 1, 1
- Other: 1, 0
- D-Arginine and D-ornithine metabolism: 1, 1
- Vitamin B6 metabolism: 1, 0
- CoA Biosynthesis: 1, 1
- Nucleotides and nucleic acids: 1, 1
- Purine metabolism (De novo): 1, 1
- Translation: 1, 0
- Nucleotides: 1, 0
- Transport, ABC system: 1, 0
- Glyoxylate and dicarboxylate metabolism: 1, 0
- Phosphate and sulfur: 1, 0
- Sulfur Cysteine and methionine metabolism: 1, 0
- Cell Wall/Membrane/Envelope Metabolism: 1, 1
- Amino sugar and nucleotide sugar metabolism: 1, 1
- Lipopolysaccharide biosynthesis: 1, 0
- Channel-type facilitator: 1, 1
- Porphyrin and chlorophyll metabolism: 1, 0

Biomass reaction Biomass reaction: 0.000223 10-Formyltetrahydrofolate [cytosol] + 0.513689 L-Alanine [cytosol] + 0.000223 S-Adenosyl-L-methionine [cytosol] + 0.295792 L-Arginine [cytosol] + 0.241055 L-Asparagine [cytosol] + 0.241055 L-Aspartate [cytosol] + 54.1248 ATP [cytosol] + 0.005205 Calcium [cytosol] + 0.005205 Chloride [cytosol] + 0.000576 Coenzyme A [cytosol] + 0.0001 Co2+ [cytosol] + 0.133508 CTP [cytosol] + 0.000709 Copper [cytosol] + 0.09158 L-Cysteine [cytosol] + 0.026166 DATP [cytosol] + 0.027017 DCTP [cytosol] + 0.027017 DGTP [cytosol] + 0.026166 DTTP [cytosol] + 0.000223 Flavin adenine dinucleotide oxidized [cytosol] + 0.006715 Fe2+ [cytosol] + 0.007808 Iron (Fe3+) [cytosol] + 0.26316 L-Glutamine [cytosol] + 0.26316 L-Glutamate [cytosol] + 0.612638 Glycine [cytosol] + 0.215096 GTP [cytosol] + 48.6015 H2O [cytosol] + 0.094738 L-Histidine [cytosol] + 0.290529 L-Isoleucine [cytosol] + 0.195193 Potassium [cytosol] + 0.019456 KDO(2)-lipid IV(A) [periplasm] + 0.450531 L-Leucine [cytosol] + 0.343161 L-Lysine [cytosol] + 0.153686 L-Methionine [cytosol] + 0.008675 Magnesium [cytosol] + 0.000223 5,10-Methylenetetrahydrofolate [cytosol] + 0.000691 Manganese [cytosol] + 0.0001 Menaquinol 8 [cytosol] + 0.013894 Two disacharide linked murein units, pentapeptide crosslinked tetrapeptide (A2pm->D-ala) (middle of chain) [periplasm] + 0.001831 Nicotinamide adenine dinucleotide [cytosol] + 0.000447 Nicotinamide adenine dinucleotide phosphate [cytosol] + 0.017868 Phosphatidylethanolamine (dihexadecanoyl, n-C16:0) [cytosol] + 0.045946 Phosphatidylethanolamine (dihexadecanoyl, n-C16:0) [periplasm] + 0.054154 Phosphatidylethanolamine (dihexadec-9enoyl, n-C16:1) [cytosol] + 0.02106 Phosphatidylethanolamine (dihexadec-9enoyl, n-C16:1) [periplasm] + 0.185265 L-Phenylalanine [cytosol] + 0.000223 Protoheme [cytosol] + 0.221055 L-Proline [cytosol] + 0.000223 Pyridoxal 5'-phosphate [cytosol] + 0.000223 Riboflavin C17H20N4O6 [cytosol] + 0.215792 L-Serine [cytosol] + 0.000223 Siroheme [cytosol] + 0.004338 Sulfate [cytosol] + 0.000223 5,6,7,8-Tetrahydrofolate [cytosol] + 0.000223 Thiamine diphosphate [cytosol] + 0.253687 L-Threonine [cytosol] + 0.056843 L-Tryptophan [cytosol] + 0.137896 L-Tyrosine [cytosol] + 0.144104 UTP [cytosol] + 0.423162 L-Valine [cytosol] + 0.000341 Zinc [cytosol] => 53.95 ADP [cytosol] + 53.95 H+ [cytosol] + 53.9457 Phosphate [cytosol] + 0.773903 Diphosphate [cytosol]